AGORA2 Enterococcus faecalis UAA1180: Reactions with no subsystem
Organism: Enterococcus faecalis UAA1180
11 reactions and 10 genes.

1. ATP synthase (four protons for one ATP) (ATPS4), EC 3.6.3.14
   ADP [cytosol] + 4 H+ [extracellular space] + phosphate [cytosol] → ATP [cytosol] + H2O [cytosol] + 3 H+ [cytosol]
   Genes: UA1_RS13100 and UA1_RS13105 and unknown gene and UA1_RS13120 and unknown gene and UA1_RS13110 and unknown genes and UA1_RS13115

2. cytochrome oxidase bd (ubiquinol-8: 2 protons) (CYTBD), EC 1.10.3.14
   2 H+ [cytosol] + 0.5 O2 [cytosol] + Ubiquinol-8 [cytosol] → H2O [cytosol] + 2 H+ [extracellular space] + Ubiquinone-8 [cytosol]
   Genes: 1158552.3.1684_19.peg or 1158552.3.1685.peg

3. frdo (FRDO), EC 1.18.1.2
   Reduced ferredoxin + NADP+ → Oxidized ferredoxin + H+ + NADPH  (cytosol)

4. hydrogenase (ubiquinone-8: 2 protons) (HYD1), EC 1.12.99.6
   Hydrogen [cytosol] + 2 H+ [cytosol] + Ubiquinone-8 [cytosol] → 2 H+ [extracellular space] + Ubiquinol-8 [cytosol]
   Genes: unknown genes and UA1_RS11500 and unknown genes

5. NADH dehydrogenase (ubiquinone-8 ) (NADH5), EC 1.6.5.3
   H+ + NADH + Ubiquinone-8 → NAD+ + Ubiquinol-8  (cytosol)
   Genes: UA1_RS04115 or UA1_RS11470

6. cytochrome oxidase bd (menaquinol-8: 2 protons) (CYTBD2), EC 1.10.3.12
   2 H+ [cytosol] + Menaquinol 8 [cytosol] + 0.5 O2 [cytosol] → H2O [cytosol] + 2 H+ [extracellular space] + Menaquinone 8 [cytosol]
   Genes: 1158552.3.1684_19.peg or 1158552.3.1685.peg

7. NADH dehydrogenase (menaquinone-8 & 0 protons) (NADH10), EC 1.6.5.3
   H+ + Menaquinone 8 + NADH → Menaquinol 8 + NAD+  (cytosol)
   Genes: UA1_RS11470 or UA1_RS04115

8. Trimethylamine N-oxide reductase (menaquinol 8) (TMAOR1), EC 1.6.6.9
   H+ + Menaquinol 8 + Trimethylamine N-oxide → H2O + Menaquinone 8 + trimethylamine  (cytosol)

9. bio1
   0.0079397 10-Formyltetrahydrofolate + 0.0079397 2-Demethylmenaquinone 8 + 0.0079397 5-Methyltetrahydrofolate + 0.0079397 acyl carrier protein + 0.0018061 Peptidoglycan polymer (n subunits) + 0.0079397 Adenosylcobalamin + 0.0018061 Anteisoheptadecanoyllipoteichoic acid (n=24), linked, unsubstituted + 0.0018061 Anteisoheptadecanoyllipoteichoic acid (n=24), linked, N-acetyl-D-glucosamine + 0.0018061 Anteisoheptadecanoyllipoteichoic acid (n=24), linked, D-alanine substituted + 0.0018061 Anteisoheptadecanoyllipoteichoic acid (n=24), linked, glucose substituted + 0.26756 L-alanine + 0.0079397 S-Adenosyl-L-methionine + 0.1934 L-arginine + 0.14833 L-asparagine + 0.14833 L-aspartate + 41.2914 ATP + 0.0079397 calcium(2+) + 0.0079397 Chloride + 0.0085871 cardiolipin (tetraoctadecanoyl, n-C18:0) + 0.0085871 cardiolipin (14-methyl-hexadecanoyl, anteiso-C17) + 0.0085871 cardiolipin (15-methyl-hexadecanoyl, iso-C17) + 0.0079397 CoA + 0.0079397 Co2+ + 0.026124 CTP + 0.0079397 Cu2+ + 0.056954 L-cysteine + 0.016771 dATP + 0.010106 dCTP + 0.010106 dGTP + DNA replication + 0.016771 dTTP + 0.0079397 FAD + 0.0079397 Fe2+ + 0.0079397 Fe3+ + 0.261 L-glutamine + 0.261 L-glutamate + 0.40933 Glycine + 0.0018061 glycerol teichoic acid (n=45), linked, unsubstituted + 0.0018061 glycerol teichoic acid (n=45), linked, D-ala substituted + 0.0018061 glycerol teichoic acid (n=45), linked, glucose substituted + 0.0079397 Reduced glutathione + 0.042403 GTP + 41.257 H+ + 0.081948 L-histidine + 0.0018061 Isoheptadecanoyllipoteichoic acid (n=24), linked, unsubstituted + 0.0018061 Isoheptadecanoyllipoteichoic acid (n=24), linked, N-acetyl-D-glucosamine + 0.0018061 Isoheptadecanoyllipoteichoic acid (n=24), linked, D-alanine substituted + 0.0018061 Isoheptadecanoyllipoteichoic acid (n=24), linked, glucose substituted + 0.27043 L-isoleucine + 0.0079397 potassium + 0.34746 L-leucine + 0.3237 L-lysine + 0.1135 L-methionine + 0.0079397 magnesium + 0.0079397 Mn2+ + 0.0079397 Menaquinone 8 + 0.0079397 NAD+ + 0.0079397 NADP+ + 0.0085871 phosphatidylethanolamine (dioctadecanoyl, n-C18:0) + 0.0085871 Phosphatidylethanolamine (14-methyl-hexadecanoyl, anteiso-C17) + 0.0085871 Phosphatidylethanolamine (15-methyl-hexadecanoyl, iso-C17) + 0.0085871 Phosphatidylglycerol (dioctadecanoyl, n-C18:0) + 0.0085871 Phosphatidylglycerol (14-methyl-hexadecanoyl, anteiso-C17) + 0.0085871 Phosphatidylglycerol (15-methyl-hexadecanoyl, iso-C17) + 0.17619 L-phenylalanine + 0.0079397 Protoheme + 0.16103 L-proline + Protein biosynthesis + 0.0079397 Putrescine + 0.0079397 Pyridoxal 5-phosphate + 0.0079397 Ubiquinone-8 + 0.0079397 Riboflavin + RNA transcription + 0.21675 L-serine + 0.0079397 Siroheme + 0.0079397 sulfate + 0.0079397 Spermidine + 0.0018061 Stearoyllipoteichoic acid (n=24), linked, unsubstituted + 0.0018061 Stearoyllipoteichoic acid (n=24), linked, N-acetyl-D-glucosamine + 0.0018061 Stearoyllipoteichoic acid (n=24), linked, D-alanine substituted + 0.0018061 Stearoyllipoteichoic acid (n=24), linked, glucose substituted + 0.0018061 minor teichoic acid (acetylgalactosamine glucose phosphate, n=30) + 0.0079397 5,6,7,8-Tetrahydrofolate + 0.0079397 Thiamine diphosphate + 0.18684 L-threonine + 0.054496 L-tryptophan + 0.11104 L-tyrosine + 0.0018061 Undecaprenyl diphosphate + 0.028225 UTP + 0.30772 L-valine + 0.0079397 Zinc → 0.0072242 Peptidoglycan polymer (n-1 subunits) + 41.257 ADP + 0.0079397 apoprotein + Produced biomass + 0.0079397 Cobinamide + 0.0079397 5,6-Dimethylbenzimidazole + 45.354 H2O + 41.2491 phosphate + 0.1849 Diphosphate  (cytosol)

10. NADH dehydrogenase (demethylmenaquinone-8 & 0 protons) (NADH9), EC 1.6.5.3
   2-Demethylmenaquinone 8 + H+ + NADH → 2-Demethylmenaquinol 8 + NAD+  (cytosol)
   Genes: UA1_RS11470 or UA1_RS04115

11. Trimethylamine N-oxide reductase (demethylmenaquinol 8) (TMAOR2), EC 1.6.6.9
   2-Demethylmenaquinol 8 + H+ + Trimethylamine N-oxide → 2-Demethylmenaquinone 8 + H2O + trimethylamine  (cytosol)

Genes: UA1_RS13100, UA1_RS13105, UA1_RS13120, UA1_RS13110, UA1_RS13115, 1158552.3.1684_19.peg, 1158552.3.1685.peg, UA1_RS11500, UA1_RS11470, UA1_RS04115